ecoli_k12_genome (kshitijtandon/fisabio-gapseq-workshop): 2-deoxy-D-ribose degradation II
Organism: an organism or community that the file does not name
3 reactions and 7 genes.

reaction | equation | compartment | EC | gene rule | PMID
Acetyl-CoA:acetyl-CoA C-acetyltransferase | 2 Acetyl-CoA <=> CoA + Acetoacetyl-CoA | cytosol | 2.3.1.16, 2.3.1.9 | NP_415915.1 or NP_416728.1 or NP_416844.1 or NP_417321.2 or YP_026272.1 | -
butanoyl-CoA:acetyl-CoA C-butanoyltransferase | Acetyl-CoA + Butyryl-CoA <=> CoA + 3-Oxohexanoyl-CoA | cytosol | 2.3.1.16, 2.3.1.9 | NP_415915.1 or NP_416728.1 or NP_416844.1 or NP_417321.2 or YP_026272.1 | -
ATP:(R)-glycerate 2-phosphotransferase | ATP + Glycerate => H+ + ADP + 2-Phospho-D-glycerate | cytosol | 2.7.1.165 | NP_415047.1 or NP_417593.4 | -